One subsystem of AGORA2 Staphylococcus aureus M0823, a genome-scale metabolic model of Staphylococcus aureus M0823, version 2.01: 183 reactions and 114 genes.

- ATP + Water => ADP + proton + hydrogenphosphate in the cytosol. Demand for ATP, Cytosolic, no gene assigned.
- => DNA replication in the cytosol. DNA replication, encoded by U3K_RS09955 and U3K_RS14125 and U3K_RS12885 and U3K_RS10960 and U3K_RS11890 and U3K_RS12795 and U3K_RS18005 and U3K_RS10440 and unknown gene and U3K_RS06305 and U3K_RS10060 and U3K_RS14120 and (U3K_RS14985 or U3K_RS10135 or U3K_RS05845 or U3K_RS10130 or U3K_RS08120) and U3K_RS06260 and unknown gene and U3K_RS10965 and U3K_RS12335 and U3K_RS12215 and U3K_RS11885 and U3K_RS18030 and U3K_RS18010 and U3K_RS11530 and U3K_RS18025.
- => Protein biosynthesis in the cytosol. Protein biosynthesis, encoded by U3K_RS14105 and U3K_RS09860 and U3K_RS10470 and U3K_RS09580 and U3K_RS06430 and U3K_RS15580 and U3K_RS08800 and U3K_RS15705 and U3K_RS15740 and U3K_RS12555 and unknown gene and U3K_RS18000 and U3K_RS10555 and U3K_RS13160 and U3K_RS12775 and U3K_RS09435 and U3K_RS12965 and U3K_RS06585 and U3K_RS14100 and U3K_RS12790 and U3K_RS06675 and U3K_RS12770 and U3K_RS10375 and U3K_RS15685 and (U3K_RS12160 or U3K_RS10870 or U3K_RS18415) and U3K_RS11440 and U3K_RS12630 and U3K_RS15695 and U3K_RS18075 and U3K_RS12700 and U3K_RS09575 and unknown gene and U3K_RS05840 and U3K_RS18045 and U3K_RS10390 and U3K_RS15655 and U3K_RS15700 and U3K_RS15670 and U3K_RS15650 and U3K_RS06670 and U3K_RS12550 and U3K_RS10010 and U3K_RS15730 and U3K_RS06975 and U3K_RS15715 and U3K_RS15680 and U3K_RS15660 and U3K_RS15645 and U3K_RS12330 and U3K_RS06640 and U3K_RS15625 and U3K_RS15575 and U3K_RS15745 and U3K_RS06595 and U3K_RS15690 and U3K_RS15720 and U3K_RS09970 and U3K_RS15100 and U3K_RS12495 and U3K_RS06645 and U3K_RS15620 and (U3K_RS0103080 or U3K_RS06470) and U3K_RS15725 and U3K_RS06335 and U3K_RS12280 and U3K_RS14095 and U3K_RS15665 and U3K_RS06635 and U3K_RS15710 and U3K_RS05850 and U3K_RS15735 and (U3K_RS10875 or U3K_RS15675) and U3K_RS15605 and unknown gene and U3K_RS12620 and U3K_RS15615 and U3K_RS13015.
- => RNA transcription in the cytosol. RNA transcription, encoded by U3K_RS17995 and U3K_RS11455 and unknown gene and U3K_RS15610 and U3K_RS10385 and U3K_RS18105 and unknown gene and U3K_RS12210 and U3K_RS10055 and U3K_RS06655 and U3K_RS10520 and U3K_RS06660 and U3K_RS18100.
Boundary reactions, cytosol, leaves the system: 4-Hydroxy-benzyl alcohol; 5-deoxyribose; 5-Methylthio-D-ribose; S-Adenosyl-4-methylthio-2-oxobutanoate; Hydroquinone; Sodium; Biotin; 5-Deoxyadenosine; teichuronic acid (GlcA + GalNac, 45 repeating unit).
Boundary reactions, cytosol, both ways: 4,5-dihydroxy-2,3-pentanedione; Produced biomass; Peptidoglycan polymer (n-1 subunits); Sulfur.
Boundary reactions, extracellular space, both ways: 2-Oxobutanoate; 5-Aminosalicylic Acid (Mesalamine); 7-Aminoclonazepam; Acetate; N-Acetyl-5-Aminosalicylic Acid; Acetaldehyde; N-acetyl-D-glucosamine; N-Acetylisoniazid; N-acetylneuraminate; (R)-Acetoin; Adenine; Adenosine; Adenosylcobalamin; 2-Oxoglutarate; D-alanine; L-alanine; L-alanyl-L-aspartate; L-alanyl-L-glutamine; L-alanyl-L-glutamate; L-alanylglycine; L-alanyl-L-histidine; L-alanyl-L-leucine; L-alanyl-L-threonine; 7-Amino Nitrozepam; L-arabinose; Arbutin; L-arginine; Arsenobetaine; arsenite; arsenate; L-aspartate; Biotin; benzoate; Benzamide; calcium(2+); Cob(I)alamin; Cadmium; L-cysteinylglycine; Chloramphenicol; Choline; Choline sulfate; Citrate; Chloride; Carbon dioxide; Co2+; L-Carnitine; crotonobetaine; Cu2+; L-cysteine; Cytidine; Clonazepam; 2-deoxyadenosine; Deoxycytidine; Gemcitabine; 2,2-Difluorodeoxyuridine; Deoxyguanosine; Diacetyl; Deoxyinosine; 2-deoxy-D-ribose; Deoxyuridine; Ethanol; formaldehyde; Fe2+; Fe3+; Ferrichrome; Folate; Formate; D-Fructose; L-Fucose 1-phosphate; D-Glucose 6-phosphate; D-Galactose; galactitol; D-Glucosamine; gamma-butyrobetaine; D-glucose; D-gluconate; L-glutamine; L-glutamate; Glycine; Glycyl-L-asparagine; Glycyl-L-aspartate; glycine betaine; Glycerol; Glycerol 3-phosphate; Gly-Cys; Glycyl-L-glutamine; Glycyl-L-glutamate; Glycylleucine; Glycyl-L-methionine; Glycylphenylalanine; Glycylproline; Glycyl-L-tyrosine; proton; Water; Hydrogen sulfide; Hg2+; L-histidine; L-isoleucine; Inosine; Isoniazid; potassium; D-lactate; L-lactate; Lactose; L-leucine; L-lysine; L-malate; Maltose; Maltohexaose; maltotriose; D-Mannose; D-Mannose 6-phosphate; methanol; D-Methionine; L-methionine; L-methionyl-L-alanine; L-methionine-R-sulfoxide; L-Methionine Sulfoxide; magnesium; Mn2+; D-Mannitol; Menaquinone 7; Menaquinone 8; Sodium; Nicotinate; Nicotinamide; Nitrosochloramphenicol; Ammonium; nickel; Nitrite; Nitrate; Nitrazepam, Benzalin, Neozepam; O2; Ornithine; Lead; Protoheme; hydrogenphosphate; Pimelate; (R)-Pantothenate; Diphosphate; L-proline; Putrescine; R406; R788 (Fostamatinib); D-ribose; Riboflavin; Salicin; D-glucitol; D-serine; L-serine.
Boundary reactions, extracellular space, both ways: Siroheme; sulfate; Spermidine; Succinate; Sucrose; Thiamin; Thymidine; trimethylamine; Trimethylamine N-oxide; Trehalose; uracil; Urea; Uridine; L-valine; Xanthine; Zinc.

Subsystem: Exchange/demand reaction